Citrate cycle (TCA cycle) in an organism or community that the file does not name
Subsystem of bin37.fa_assembly.RAST.mdl (vicru93/Community-scale-metabolic-modelling-in-AD), a genome-scale metabolic model of an organism or community that the file does not name. It holds 3 reactions and 11 genes.
The model file names no subsystems; reactions are grouped by the subsystem or pathway that their identifiers have in BiGG, VMH, KEGG or MetaCyc, so a group may be only a fragment of its pathway.

- ATP + Pyruvate + H2CO3 <-> ADP + Phosphate + Oxaloacetate + H+ in the cytosol. Pyruvate:carbon-dioxide ligase (ADP-forming) (EC 6.4.1.1), encoded by bin37.fa_assembly.RAST.CDS.23. Rhea 20845, 20847; KEGG R00344; MetaNetX MNXR102391.
- ATP + CoA + Succinate <-> ADP + Phosphate + Succinyl-CoA in the cytosol. Succinate:CoA ligase (ADP-forming) (EC 6.2.1.5), encoded by bin37.fa_assembly.RAST.CDS.1800 and bin37.fa_assembly.RAST.CDS.1801_mRNA and bin37.fa_assembly.RAST.CDS.1801 and bin37.fa_assembly.RAST.CDS.1800_mRNA. Rhea 17664; KEGG R00405; MetaNetX MNXR104635.
- CoA + 2-Oxoglutarate + 2 Oxidizedferredoxin -> CO2 + H+ + Succinyl-CoA + 2 Reducedferredoxin in the cytosol. 2-oxoglutarate:ferredoxin oxidoreductase (decarboxylating) (EC 1.2.7.3), encoded by bin37.fa_assembly.RAST.CDS.688 and bin37.fa_assembly.RAST.CDS.1389 and bin37.fa_assembly.RAST.CDS.1387 and bin37.fa_assembly.RAST.CDS.1386 and bin37.fa_assembly.RAST.CDS.1388 and bin37.fa_assembly.RAST.CDS.689. KEGG R01197; MetaNetX MNXR106859.

Genes: bin37.fa_assembly.RAST.CDS.23, bin37.fa_assembly.RAST.CDS.1800, bin37.fa_assembly.RAST.CDS.1801_mRNA, bin37.fa_assembly.RAST.CDS.1801, bin37.fa_assembly.RAST.CDS.1800_mRNA, bin37.fa_assembly.RAST.CDS.688, bin37.fa_assembly.RAST.CDS.1389, bin37.fa_assembly.RAST.CDS.1387, bin37.fa_assembly.RAST.CDS.1386, bin37.fa_assembly.RAST.CDS.1388, bin37.fa_assembly.RAST.CDS.689